Purine metabolism - Streptococcus pyogenes SSI-1 (serotype M3)
KEGG pathway sps00230
Organism: Streptococcus pyogenes SSI-1 (serotype M3) (Prokaryotes > Bacteria > Bacilli > Streptococcus)
Projected from a reference pathway through KEGG orthologs, so not all of it need apply to this organism.
Class: Metabolism > Nucleotide metabolism

De novo purine biosynthesis, PRPP + glutamine => IMP (module M00048, complete in this genome):
(1) 5-Phospho-alpha-D-ribose 1-diphosphate + L-Glutamine => 5-Phosphoribosylamine. 5-Phosphoribosylamine + Diphosphate + L-Glutamate <=> L-Glutamine + 5-Phospho-alpha-D-ribose 1-diphosphate + H2O (R01072, EC 2.4.2.14). Catalysed by amidophosphoribosyltransferase: SPs0022.
(2) 5-Phosphoribosylamine => 5'-Phosphoribosylglycinamide. ATP + 5-Phosphoribosylamine + Glycine <=> ADP + Orthophosphate + 5'-Phosphoribosylglycinamide (R04144, EC 6.3.4.13). Catalysed by phosphoribosylamine---glycine ligase: SPs0027.
(3) 5'-Phosphoribosylglycinamide => 5'-Phosphoribosyl-N-formylglycinamide. 10-Formyltetrahydrofolate + 5'-Phosphoribosylglycinamide <=> Tetrahydrofolate + 5'-Phosphoribosyl-N-formylglycinamide (R04325, EC 2.1.2.2). Catalysed by phosphoribosylglycinamide formyltransferase 1: SPs0024.
(4) 5'-Phosphoribosyl-N-formylglycinamide => 2-(Formamido)-N1-(5'-phosphoribosyl)acetamidine. ATP + 5'-Phosphoribosyl-N-formylglycinamide + L-Glutamine + H2O <=> ADP + Orthophosphate + 2-(Formamido)-N1-(5'-phosphoribosyl)acetamidine + L-Glutamate (R04463, EC 6.3.5.3). Catalysed by phosphoribosylformylglycinamidine synthase: SPs0021.
(5) 2-(Formamido)-N1-(5'-phosphoribosyl)acetamidine => Aminoimidazole ribotide. ATP + 2-(Formamido)-N1-(5'-phosphoribosyl)acetamidine <=> ADP + Orthophosphate + Aminoimidazole ribotide (R04208, EC 6.3.3.1). Catalysed by phosphoribosylformylglycinamidine cyclo-ligase: SPs0023.
(6) Aminoimidazole ribotide => 5-Carboxyamino-1-(5-phospho-D-ribosyl)imidazole. ATP + Aminoimidazole ribotide + HCO3- <=> ADP + Orthophosphate + 5-Carboxyamino-1-(5-phospho-D-ribosyl)imidazole (R07404, EC 6.3.4.18). Catalysed by 5-(carboxyamino)imidazole ribonucleotide synthase: SPs0029.
(7) 5-Carboxyamino-1-(5-phospho-D-ribosyl)imidazole <=> 1-(5-Phospho-D-ribosyl)-5-amino-4-imidazolecarboxylate (R07405, EC 5.4.99.18). Catalysed by 5-(carboxyamino)imidazole ribonucleotide mutase: SPs0028.
(8) 1-(5-Phospho-D-ribosyl)-5-amino-4-imidazolecarboxylate <=> 1-(5'-Phosphoribosyl)-5-amino-4-(N-succinocarboxamide)-imidazole. ATP + 1-(5-Phospho-D-ribosyl)-5-amino-4-imidazolecarboxylate + L-Aspartate <=> ADP + Orthophosphate + 1-(5'-Phosphoribosyl)-5-amino-4-(N-succinocarboxamide)-imidazole (R04591, EC 6.3.2.6). Catalysed by phosphoribosylaminoimidazole-succinocarboxamide synthase: SPs0020.
(9) 1-(5'-Phosphoribosyl)-5-amino-4-(N-succinocarboxamide)-imidazole <=> 1-(5'-Phosphoribosyl)-5-amino-4-imidazolecarboxamide. 1-(5'-Phosphoribosyl)-5-amino-4-(N-succinocarboxamide)-imidazole <=> Fumarate + 1-(5'-Phosphoribosyl)-5-amino-4-imidazolecarboxamide (R04559, EC 4.3.2.2). Catalysed by adenylosuccinate lyase: SPs0031.
(10) 1-(5'-Phosphoribosyl)-5-amino-4-imidazolecarboxamide => 1-(5'-Phosphoribosyl)-5-formamido-4-imidazolecarboxamide. 10-Formyltetrahydrofolate + 1-(5'-Phosphoribosyl)-5-amino-4-imidazolecarboxamide <=> Tetrahydrofolate + 1-(5'-Phosphoribosyl)-5-formamido-4-imidazolecarboxamide (R04560, EC 2.1.2.3). Catalysed by phosphoribosylaminoimidazolecarboxamide formyltransferase / IMP cyclohydrolase: SPs0025.
(11) 1-(5'-Phosphoribosyl)-5-formamido-4-imidazolecarboxamide <=> IMP. IMP + H2O <=> 1-(5'-Phosphoribosyl)-5-formamido-4-imidazolecarboxamide (R01127, EC 3.5.4.10). Catalysed by phosphoribosylaminoimidazolecarboxamide formyltransferase / IMP cyclohydrolase: SPs0025.

Guanine ribonucleotide biosynthesis, IMP => GDP,GTP (module M00050, partly present):
(1) IMP => Xanthosine 5'-phosphate. IMP + NAD+ + H2O <=> Xanthosine 5'-phosphate + NADH + H+ (R01130, EC 1.1.1.205). Catalysed by IMP dehydrogenase: SPs1853.
(2) Xanthosine 5'-phosphate => GMP. ATP + Xanthosine 5'-phosphate + Ammonia <=> AMP + Diphosphate + GMP (R01230, EC 6.3.5.2). Catalysed by GMP synthase (glutamine-hydrolysing): SPs1045. Alternatively: ATP + Xanthosine 5'-phosphate + L-Glutamine + H2O <=> AMP + Diphosphate + GMP + L-Glutamate (R01231, EC 6.3.5.2). Catalysed by GMP synthase (glutamine-hydrolysing): SPs1045.
(3) GMP <=> GDP. ATP + GMP <=> ADP + GDP (R00332, EC 2.7.4.8). Catalysed by guanylate kinase: SPs0487.
(4) GDP <=> GTP. Reaction R00330. No gene is listed for this step.

Adenine ribonucleotide biosynthesis, IMP => ADP,ATP (module M00049, partly present):
(1) IMP => N6-(1,2-Dicarboxyethyl)-AMP. GTP + IMP + L-Aspartate <=> GDP + Orthophosphate + N6-(1,2-Dicarboxyethyl)-AMP (R01135, EC 6.3.4.4). Catalysed by adenylosuccinate synthase: SPs0127.
(2) N6-(1,2-Dicarboxyethyl)-AMP => AMP. N6-(1,2-Dicarboxyethyl)-AMP <=> Fumarate + AMP (R01083, EC 4.3.2.2). Catalysed by adenylosuccinate lyase: SPs0031.
(3) AMP <=> ADP. ATP + AMP <=> 2 ADP (R00127, EC 2.7.4.3). Catalysed by adenylate kinase: SPs0063.
(4) ADP <=> ATP. Reaction R00331. No gene is listed for this step.

Further reactions:
- Inosine <=> Hypoxanthine. Inosine + Orthophosphate <=> Hypoxanthine + alpha-D-Ribose 1-phosphate (R01863, EC 2.4.2.1). Catalysed by purine-nucleoside phosphorylase: SPs1242; purine-nucleoside phosphorylase: SPs1241.
- Guanosine <=> Guanine. Guanosine + Orthophosphate <=> Guanine + alpha-D-Ribose 1-phosphate (R02147, EC 2.4.2.1). Catalysed by purine-nucleoside phosphorylase: SPs1242; purine-nucleoside phosphorylase: SPs1241.
- D-Ribose 5-phosphate => 5-Phospho-alpha-D-ribose 1-diphosphate. ATP + D-Ribose 5-phosphate <=> AMP + 5-Phospho-alpha-D-ribose 1-diphosphate (R01049, EC 2.7.6.1). Catalysed by ribose-phosphate pyrophosphokinase: SPs0016, SPs0983.
- 1-(5'-Phosphoribosyl)-5-amino-4-imidazolecarboxamide <=> 5-Amino-4-imidazolecarboxyamide. 1-(5'-Phosphoribosyl)-5-amino-4-imidazolecarboxamide + Diphosphate <=> 5-Amino-4-imidazolecarboxyamide + 5-Phospho-alpha-D-ribose 1-diphosphate (R04378, EC 2.4.2.7). Catalysed by adenine phosphoribosyltransferase: SPs1212.
- Hypoxanthine => IMP. IMP + Diphosphate <=> Hypoxanthine + 5-Phospho-alpha-D-ribose 1-diphosphate (R01132, EC 2.4.2.8). Catalysed by hypoxanthine phosphoribosyltransferase: SPs0012.
- Adenine <=> Deoxyadenosine. Deoxyadenosine + Orthophosphate <=> Adenine + 2-Deoxy-D-ribose 1-phosphate (R02557, EC 2.4.2.1). Catalysed by purine-nucleoside phosphorylase: SPs1242; purine-nucleoside phosphorylase: SPs1241.
- dAMP <=> dADP. ATP + dAMP <=> ADP + dADP (R01547, EC 2.7.4.3). Catalysed by adenylate kinase: SPs0063.
- Deoxyinosine <=> Hypoxanthine. Deoxyinosine + Orthophosphate <=> Hypoxanthine + 2-Deoxy-D-ribose 1-phosphate (R02748, EC 2.4.2.1). Catalysed by purine-nucleoside phosphorylase: SPs1242; purine-nucleoside phosphorylase: SPs1241.
- AMP <=> Adenine. AMP + Diphosphate <=> Adenine + 5-Phospho-alpha-D-ribose 1-diphosphate (R00190, EC 2.4.2.7). Catalysed by adenine phosphoribosyltransferase: SPs1212.
- Adenosine <=> Adenine. Adenosine + Orthophosphate <=> Adenine + alpha-D-Ribose 1-phosphate (R01561, EC 2.4.2.1). Catalysed by purine-nucleoside phosphorylase: SPs1242; purine-nucleoside phosphorylase: SPs1241.
- Xanthine => Xanthosine 5'-phosphate. Xanthosine 5'-phosphate + Diphosphate <=> Xanthine + 5-Phospho-alpha-D-ribose 1-diphosphate (R02142, EC 2.4.2.22, 2.4.2.8). Catalysed by hypoxanthine phosphoribosyltransferase: SPs0012; xanthine phosphoribosyltransferase: SPs0993.
- Xanthosine <=> Xanthine. Xanthosine + Orthophosphate <=> Xanthine + alpha-D-Ribose 1-phosphate (R02297, EC 2.4.2.1). Catalysed by purine-nucleoside phosphorylase: SPs1242; purine-nucleoside phosphorylase: SPs1241.
- Carbamoyl phosphate => HCO3- + Ammonia. ATP + Ammonia + HCO3- <=> ADP + Carbamoyl phosphate + H2O (R00150, EC 2.7.2.2). Catalysed by carbamate kinase: SPs0671.
- P1,P4-Bis(5'-adenosyl)tetraphosphate => ADP. P1,P4-Bis(5'-adenosyl)tetraphosphate + H2O <=> 2 ADP (R00125, EC 3.6.1.41). Catalysed by bis(5'-nucleosyl)-tetraphosphatase (symmetrical): SPs1633.
- ADP => dADP. dADP + Thioredoxin disulfide + H2O <=> Thioredoxin + ADP (R02017, EC 1.17.4.1). Catalysed by ribonucleoside-diphosphate reductase alpha chain: SPs0812, SPs1554; ribonucleoside-diphosphate reductase beta chain: SPs0811, SPs1556.
- ATP => dATP. ATP + Formate <=> dATP + CO2 + H2O (R11634, EC 1.1.98.6). Catalysed by ribonucleoside-triphosphate reductase (formate): SPs1792.
- GMP => IMP. IMP + Ammonia + NADP+ <=> GMP + NADPH + H+ (R01134, EC 1.7.1.7). Catalysed by GMP reductase: SPs0992.
- Guanine => GMP. GMP + Diphosphate <=> Guanine + 5-Phospho-alpha-D-ribose 1-diphosphate (R01229, EC 2.4.2.22, 2.4.2.8). Catalysed by hypoxanthine phosphoribosyltransferase: SPs0012; xanthine phosphoribosyltransferase: SPs0993.
- GDP => dGDP. dGDP + Thioredoxin disulfide + H2O <=> GDP + Thioredoxin (R02019, EC 1.17.4.1). Catalysed by ribonucleoside-diphosphate reductase alpha chain: SPs0812, SPs1554; ribonucleoside-diphosphate reductase beta chain: SPs0811, SPs1556.
- dGTP => dGMP. dGTP + H2O <=> dGMP + Diphosphate (R01855, EC 3.6.1.-). Catalysed by XTP/dITP diphosphohydrolase: SPs1596.
- dGMP <=> dGDP. ATP + dGMP <=> ADP + dGDP (R02090, EC 2.7.4.8). Catalysed by guanylate kinase: SPs0487.
- N6-Succino-2-amino-2'-deoxyadenylate => dZMP. N6-Succino-2-amino-2'-deoxyadenylate <=> dZMP + Fumarate (R12851, EC 4.3.2.2). Catalysed by adenylosuccinate lyase: SPs0031.
- dZMP => dZDP. dZMP + ATP <=> dZDP + ADP (R12852, EC 2.7.4.8). Catalysed by guanylate kinase: SPs0487.
- Deoxyguanosine <=> Guanine. Deoxyguanosine + Orthophosphate <=> Guanine + 2-Deoxy-D-ribose 1-phosphate (R01969, EC 2.4.2.1). Catalysed by purine-nucleoside phosphorylase: SPs1242; purine-nucleoside phosphorylase: SPs1241.
- GTP => Guanosine 3'-diphosphate 5'-triphosphate. ATP + GTP <=> AMP + Guanosine 3'-diphosphate 5'-triphosphate (R00429, EC 2.7.6.5). Catalysed by GTP diphosphokinase / guanosine-3',5'-bis(diphosphate) 3'-diphosphatase: SPs1702; GTP pyrophosphokinase: SPs0985, SPs1261.
- Guanosine 3',5'-bis(diphosphate) <=> GDP. Guanosine 3',5'-bis(diphosphate) + H2O <=> GDP + Diphosphate (R00336, EC 3.1.7.2). Catalysed by GTP diphosphokinase / guanosine-3',5'-bis(diphosphate) 3'-diphosphatase: SPs1702.
- GTP => dGTP. GTP + Formate <=> dGTP + CO2 + H2O (R11633, EC 1.1.98.6). Catalysed by ribonucleoside-triphosphate reductase (formate): SPs1792.
- ITP => IMP. ITP + H2O <=> IMP + Diphosphate (R00720, EC 3.6.1.66). Catalysed by XTP/dITP diphosphohydrolase: SPs1596.
- ADP-ribose => D-Ribose 5-phosphate. ADP-ribose + H2O <=> AMP + D-Ribose 5-phosphate (R01054, EC 3.6.1.13, 3.6.1.-). Catalysed by ADP-ribose diphosphatase: SPs1544.
- alpha-D-Ribose 1-phosphate <=> D-Ribose 5-phosphate (R01057, EC 5.4.2.2, 5.4.2.7). Catalysed by phosphoglucomutase: SPs0704, SPs1064; phosphopentomutase: SPs1244.
- XTP => Xanthosine 5'-phosphate. XTP + H2O <=> Xanthosine 5'-phosphate + Diphosphate (R02720, EC 3.6.1.66). Catalysed by XTP/dITP diphosphohydrolase: SPs1596.
- dITP => 2'-Deoxyinosine 5'-phosphate. dITP + H2O <=> 2'-Deoxyinosine 5'-phosphate + Diphosphate (R03531, EC 3.6.1.66). Catalysed by XTP/dITP diphosphohydrolase: SPs1596.

Modules complete in this genome:
- De novo purine biosynthesis, PRPP + glutamine => IMP (M00048)
- PRPP biosynthesis, ribose-5P => PRPP (M00005)
